Transport, Outer Membrane Porin in an organism or community that the file does not name (part 2 of 2)
Subsystem of SRR9220611.asm1 (Gibbons-Lab/2021_microbiome_course_data), a genome-scale metabolic model of an organism or community that the file does not name. It holds 282 reactions and 11 genes.
The model file names no subsystems; reactions are grouped by the subsystem or pathway that their identifiers have in BiGG, VMH, KEGG or MetaCyc, so a group may be only a fragment of its pathway.

139. Glyceraldehyde transport via diffusion (extracellular to periplasm)
   D-Glyceraldehyde [extracellular space] <-> D-Glyceraldehyde [periplasm]
   Genes: k141_109_16 or k141_37_63 or k141_59_37 or k141_88_62

140. Glycine betaine transport via diffusion (extracellular to periplasm)
   Glycine betaine [extracellular space] <-> Glycine betaine [periplasm]
   Genes: k141_109_16 or k141_37_63 or k141_59_37 or k141_88_62

141. Glycerol-2-phosphate transport via diffusion (extracellular to periplasm)
   Glycerol 2-phosphate [extracellular space] <-> Glycerol 2-phosphate [periplasm]
   Genes: k141_109_16 or k141_37_63 or k141_59_37 or k141_88_62

142. Glycerol-3-phosphate transport via diffusion (extracellular to periplasm)
   Glycerol 3-phosphate [extracellular space] <-> Glycerol 3-phosphate [periplasm]
   Genes: k141_109_16 or k141_37_63 or k141_59_37 or k141_88_62

143. D-glycerate transport via diffusion (extracellular to periplasm)
   (R)-Glycerate [extracellular space] <-> (R)-Glycerate [periplasm]
   Genes: k141_109_16 or k141_37_63 or k141_59_37 or k141_88_62

144. Glycolate transport via diffusion (extracellular to periplasm)
   Glycolate [extracellular space] <-> Glycolate [periplasm]
   Genes: k141_109_16 or k141_37_63 or k141_59_37 or k141_88_62

145. Glycerol transport via diffusion (extracellular to periplasm)
   Glycerol [extracellular space] <-> Glycerol [periplasm]
   Genes: k141_109_16 or k141_37_63 or k141_59_37 or k141_88_62

146. Glycine transport via diffusion (extracellular to periplasm)
   Glycine [extracellular space] <-> Glycine [periplasm]
   Genes: k141_109_16 or k141_37_63 or k141_59_37 or k141_88_62

147. GMP transport via diffusion (extracellular to periplasm)
   GMP [extracellular space] <-> GMP [periplasm]
   Genes: k141_109_16 or k141_37_63 or k141_59_37 or k141_88_62

148. Guanosine transport via diffusion (extracellular to periplasm)
   Guanosine [extracellular space] <-> Guanosine [periplasm]
   Genes: k141_109_16 or k141_37_63 or k141_59_37 or k141_88_62

149. Glutathione transport via diffusion (extracellular to periplasm)
   Reduced glutathione [extracellular space] <-> Reduced glutathione [periplasm]
   Genes: k141_109_16 or k141_37_63 or k141_59_37 or k141_88_62

150. GTP transport via diffusion (extracellular to periplasm)
   GTP [extracellular space] <-> GTP [periplasm]
   Genes: k141_109_16 or k141_37_63 or k141_59_37 or k141_88_62

151. Hydrogen peroxide transport via diffusion (external)
   Hydrogen peroxide [extracellular space] <-> Hydrogen peroxide [periplasm]
   Genes: k141_109_16 or k141_37_63 or k141_59_37 or k141_88_62 (can also be spontaneous)

152. H2O transport via diffusion (extracellular to periplasm)
   H2O [extracellular space] <-> H2O [periplasm]
   Genes: k141_109_16 or k141_13_58 or k141_37_63 or k141_57_5 or k141_59_37 or k141_88_62 (can also be spontaneous)

153. H2s transport via diffusion (extracellular to periplasm)
   Hydrogen sulfide [extracellular space] <-> Hydrogen sulfide [periplasm]
   Genes: k141_109_16 or k141_37_63 or k141_59_37 or k141_88_62

154. Hydrogen transport via diffusion (extracellular to periplasm)
   Hydrogen [extracellular space] <-> Hydrogen [periplasm]
   Genes: k141_109_16 or k141_37_63 or k141_59_37 or k141_88_62 or (k141_105_153 and k141_13_43)

155. 3-hydroxycinnamic acid transport via diffusion (extracellular to periplasm)
   3-hydroxycinnamic acid [extracellular space] <-> 3-hydroxycinnamic acid [periplasm]
   Genes: k141_109_16 or k141_37_63 or k141_59_37 or k141_88_62

156. Mercury (Hg+2) transport via diffusion (extracellular to periplasm)
   Mercury charged 2 [extracellular space] <-> Mercury charged 2 [periplasm]
   Genes: k141_109_16 or k141_37_63 or k141_59_37 or k141_88_62

157. L-histidine transport via diffusion (extracellular to periplasm)
   L-Histidine [extracellular space] <-> L-Histidine [periplasm]
   Genes: k141_109_16 or k141_37_63 or k141_59_37 or k141_88_62

158. L-homoserine transport via diffusion (extracellular to periplasm)
   L-Homoserine [extracellular space] <-> L-Homoserine [periplasm]
   Genes: k141_109_16 or k141_37_63 or k141_59_37 or k141_88_62

159. 3-(3-hydroxyphenyl)propionate transport via diffusion (extracellular to periplasm)
   3-(3-hydroxy-phenyl)propionate [extracellular space] <-> 3-(3-hydroxy-phenyl)propionate [periplasm]
   Genes: k141_109_16 or k141_37_63 or k141_59_37 or k141_88_62

160. Hexanoate transport via diffusion (extracellular to periplasm)
   Hexanoate (n-C6:0) [extracellular space] <-> Hexanoate (n-C6:0) [periplasm]
   Genes: k141_109_16 or k141_37_63 or k141_59_37 or k141_88_62

161. Hypoxanthine transport via diffusion (extracellular to periplasm)
   Hypoxanthine [extracellular space] <-> Hypoxanthine [periplasm]
   Genes: k141_109_16 or k141_37_63 or k141_59_37 or k141_88_62

162. Proton transport via diffusion (extracellular to periplasm)
   H+ [extracellular space] <-> H+ [periplasm]
   Genes: k141_109_16 or k141_37_63 or k141_59_37 or k141_88_62

163. Citrate transport via diffusion extracellular to periplasm
   Isocitrate [extracellular space] <-> Isocitrate [periplasm]
   Genes: k141_109_16 or k141_37_63 or k141_59_37 or k141_88_62

164. L-idonate transport via diffusion (extracellular to periplasm)
   L-Idonate [extracellular space] <-> L-Idonate [periplasm]
   Genes: k141_109_16 or k141_37_63 or k141_59_37 or k141_88_62

165. L-isoleucine transport via diffusion (extracellular to periplasm)
   L-Isoleucine [extracellular space] <-> L-Isoleucine [periplasm]
   Genes: k141_109_16 or k141_37_63 or k141_59_37 or k141_88_62

166. IMP transport via diffusion (extracellular to periplasm)
   IMP [extracellular space] <-> IMP [periplasm]
   Genes: k141_109_16 or k141_37_63 or k141_59_37 or k141_88_62

167. Indole transport via diffusion (extracellular to periplasm)
   Indole [extracellular space] <-> Indole [periplasm]
   Genes: k141_109_16 or k141_37_63 or k141_59_37 or k141_88_62

168. Inositol transport via diffusion (extracellular to periplasm)
   Myo-Inositol [extracellular space] <-> Myo-Inositol [periplasm]
   Genes: k141_109_16 or k141_37_63 or k141_59_37 or k141_88_62

169. Isethionate transport via diffusion (extracellular to periplasm)
   Isethionic acid [extracellular space] <-> Isethionic acid [periplasm]
   Genes: k141_109_16 or k141_37_63 or k141_59_37 or k141_88_62

170. Potassium transport via diffusion (extracellular to periplasm)
   Potassium [extracellular space] <-> Potassium [periplasm]
   Genes: k141_109_16 or k141_37_63 or k141_59_37 or k141_88_62

171. L-alanyl-D-glutamate transport via diffusion (extracellular to periplasm)
   L-alanine-D-glutamate [extracellular space] <-> L-alanine-D-glutamate [periplasm]
   Genes: k141_109_16 or k141_37_63 or k141_59_37 or k141_88_62

172. L-alanyl-L-glutamate transport via diffusion (extracellular to periplasm)
   L-alanine-L-glutamate [extracellular space] <-> L-alanine-L-glutamate [periplasm]
   Genes: k141_109_16 or k141_37_63 or k141_59_37 or k141_88_62

173. Lactose transport via diffusion (extracellular to periplasm)
   Lactose [extracellular space] <-> Lactose [periplasm]
   Genes: k141_109_16 or k141_37_63 or k141_59_37 or k141_88_62

174. L-leucine transport via diffusion (extracellular to periplasm)
   L-Leucine [extracellular space] <-> L-Leucine [periplasm]
   Genes: k141_109_16 or k141_37_63 or k141_59_37 or k141_88_62

175. Lipoate transport via diffusion (extracellular to periplasm)
   Lipoate [extracellular space] <-> Lipoate [periplasm]
   Genes: k141_109_16 or k141_37_63 or k141_59_37 or k141_88_62

176. L-lysine transport via diffusion (extracellular to periplasm)
   L-Lysine [extracellular space] <-> L-Lysine [periplasm]
   Genes: k141_109_16 or k141_37_63 or k141_59_37 or k141_88_62

177. L-Lyxose transport via diffusion (extracellular to periplasm)
   L-Lyxose [extracellular space] <-> L-Lyxose [periplasm]
   Genes: k141_109_16 or k141_37_63 or k141_59_37 or k141_88_62

178. L-lactate transport via diffusion (extracellular to periplasm)
   L-Lactate [extracellular space] <-> L-Lactate [periplasm]
   Genes: k141_109_16 or k141_37_63 or k141_59_37 or k141_88_62

179. D-Malate transport via diffusion (extracellular to periplasm)
   D-Malate [extracellular space] <-> D-Malate [periplasm]
   Genes: k141_109_16 or k141_37_63 or k141_59_37 or k141_88_62

180. Malate transport via diffusion (extracellular to periplasm)
   L-Malate [extracellular space] <-> L-Malate [periplasm]
   Genes: k141_109_16 or k141_37_63 or k141_59_37 or k141_88_62

181. Mannose 6-phosphate transport via diffusion (extracellular to periplasm)
   D-Mannose 6-phosphate [extracellular space] <-> D-Mannose 6-phosphate [periplasm]
   Genes: k141_109_16 or k141_37_63 or k141_59_37 or k141_88_62

182. 2-O-alpha-mannosyl-D-glycerate transport via diffusion (extracellular to periplasm)
   2(alpha-D-Mannosyl)-D-glycerate [extracellular space] <-> 2(alpha-D-Mannosyl)-D-glycerate [periplasm]
   Genes: k141_109_16 or k141_37_63 or k141_59_37 or k141_88_62

183. D-mannose transport via diffusion (extracellular to periplasm)
   D-Mannose [extracellular space] <-> D-Mannose [periplasm]
   Genes: k141_109_16 or k141_37_63 or k141_59_37 or k141_88_62

184. Melibiose transport via diffusion (extracellular to periplasm)
   Melibiose [extracellular space] <-> Melibiose [periplasm]
   Genes: k141_109_16 or k141_37_63 or k141_59_37 or k141_88_62

185. Methanol transport via diffusion (extracellular to periplasm)
   Methanol [extracellular space] <-> Methanol [periplasm]
   Genes: k141_109_16 or k141_37_63 or k141_59_37 or k141_88_62 (can also be spontaneous)

186. D-methionine transport via diffusion (extracellular to periplasm)
   D-Methionine [extracellular space] <-> D-Methionine [periplasm]
   Genes: k141_109_16 or k141_37_63 or k141_59_37 or k141_88_62

187. L-methionine S-oxide diffusion (extracellular)
   L-Methionine Sulfoxide [extracellular space] <-> L-Methionine Sulfoxide [periplasm]
   Genes: k141_109_16 or k141_37_63 or k141_59_37 or k141_88_62

188. L-methionine R-oxide diffusion (extracellular)
   L-methionine-R-sulfoxide [extracellular space] <-> L-methionine-R-sulfoxide [periplasm]
   Genes: k141_109_16 or k141_37_63 or k141_59_37 or k141_88_62

189. L-methionine transport via diffusion (extracellular to periplasm)
   L-Methionine [extracellular space] <-> L-Methionine [periplasm]
   Genes: k141_109_16 or k141_37_63 or k141_59_37 or k141_88_62

190. Magnesium (Mg+2) transport via diffusion (extracellular to periplasm)
   Magnesium [extracellular space] <-> Magnesium [periplasm]
   Genes: k141_109_16 or k141_37_63 or k141_59_37 or k141_88_62

191. S-methyl-L-methionine transport via diffusion (extracellular to periplasm)
   S-Methyl-L-methionine [extracellular space] <-> S-Methyl-L-methionine [periplasm]
   Genes: k141_109_16 or k141_37_63 or k141_59_37 or k141_88_62

192. Mannitol transport via diffusion (extracellular to periplasm)
   D-Mannitol [extracellular space] <-> D-Mannitol [periplasm]
   Genes: k141_109_16 or k141_37_63 or k141_59_37 or k141_88_62

193. Manganese (Mn+2) transport via diffusion (extracellular to periplasm)
   Manganese [extracellular space] <-> Manganese [periplasm]
   Genes: k141_109_16 or k141_37_63 or k141_59_37 or k141_88_62

194. Molybdate transport via diffusion (extracellular to periplasm)
   Molybdate [extracellular space] <-> Molybdate [periplasm]
   Genes: k141_109_16 or k141_37_63 or k141_59_37 or k141_88_62

195. Methanesulfonate transport via diffusion (extracellular to periplasm)
   Methanesulfonate [extracellular space] <-> Methanesulfonate [periplasm]
   Genes: k141_109_16 or k141_37_63 or k141_59_37 or k141_88_62

196. Nitrious oxide transport via diffusion (extracellular to periplasm)
   Nitrous oxide [extracellular space] <-> Nitrous oxide [periplasm]
   Genes: k141_109_16 or k141_37_63 or k141_59_37 or k141_88_62

197. Nicotinic acid transport via diffusion (extracellular to periplasm)
   Nicotinate [extracellular space] <-> Nicotinate [periplasm]
   Genes: k141_109_16 or k141_37_63 or k141_59_37 or k141_88_62

198. Sodium transport via diffusion (extracellular to periplasm)
   Sodium [extracellular space] <-> Sodium [periplasm]
   Genes: k141_109_16 or k141_37_63 or k141_59_37 or k141_88_62

199. Ammonia transport via diffusion (extracellular to periplasm)
   Ammonium [extracellular space] <-> Ammonium [periplasm]
   Genes: k141_109_16 or k141_37_63 or k141_59_37 or k141_88_62 (can also be spontaneous)

200. Nickel transport via diffusion (extracellular to periplasm)
   Nickel [extracellular space] <-> Nickel [periplasm]
   Genes: k141_109_16 or k141_37_63 or k141_59_37 or k141_88_62

201. NMN transport via diffusion (extracellular to periplasm)
   NMN [extracellular space] <-> NMN [periplasm]
   Genes: k141_109_16 or k141_37_63 or k141_59_37 or k141_88_62

202. Nitrite transport via diffusion (extracellular to periplasm)
   Nitrite [extracellular space] <-> Nitrite [periplasm]
   Genes: k141_109_16 or k141_37_63 or k141_59_37 or k141_88_62

203. Nitrate transport via diffusion (extracellular to periplasm)
   Nitrate [extracellular space] <-> Nitrate [periplasm]
   Genes: k141_109_16 or k141_37_63 or k141_59_37 or k141_88_62

204. Nitric oxide transport via diffusion (extracellular to periplasm)
   Nitric oxide [extracellular space] <-> Nitric oxide [periplasm]
   Genes: k141_109_16 or k141_37_63 or k141_59_37 or k141_88_62

205. Superoxide anion transport via diffusion (extracellular to periplasm)
   Superoxide anion [extracellular space] <-> Superoxide anion [periplasm]
   Genes: k141_109_16 or k141_37_63 or k141_59_37 or k141_88_62

206. Oxygen transport via diffusion (extracellular to periplasm)
   O2 [extracellular space] <-> O2 [periplasm]
   Genes: k141_109_16 or k141_37_63 or k141_59_37 or k141_88_62 (can also be spontaneous)

207. Oxaloacetate transport via diffusion extracellular to periplasm, EC 5.3.2.2
   Oxaloacetate [extracellular space] <-> Oxaloacetate [periplasm]
   Genes: k141_109_16 or k141_37_63 or k141_59_37 or k141_88_62

208. Octanoate transport via diffusion (extracellular to periplasm)
   Octanoate (n-C8:0) [extracellular space] <-> Octanoate (n-C8:0) [periplasm]
   Genes: k141_109_16 or k141_37_63 or k141_59_37 or k141_88_62

209. Ornithine transport via diffusion (extracellular to periplasm)
   Ornithine [extracellular space] <-> Ornithine [periplasm]
   Genes: k141_109_16 or k141_37_63 or k141_59_37 or k141_88_62

210. Orotate transport via diffusion (extracellular to periplasm)
   Orotate [extracellular space] <-> Orotate [periplasm]
   Genes: k141_109_16 or k141_37_63 or k141_59_37 or k141_88_62

211. Phenethylacetaldehyde transport via diffusion (extracellular to periplasm)
   Phenylacetaldehyde [extracellular space] <-> Phenylacetaldehyde [periplasm]
   Genes: k141_109_16 or k141_37_63 or k141_59_37 or k141_88_62

212. Phenethylamine transport via diffusion (extracellular to periplasm)
   Phenethylamine [extracellular space] <-> Phenethylamine [periplasm]
   Genes: k141_109_16 or k141_37_63 or k141_59_37 or k141_88_62

213. Phosphoenolpyruvate transport via diffusion extracellular to periplasm
   Phosphoenolpyruvate [extracellular space] <-> Phosphoenolpyruvate [periplasm]
   Genes: k141_109_16 or k141_37_63 or k141_59_37 or k141_88_62

214. L-phenylalanine transport via diffusion (extracellular to periplasm)
   L-Phenylalanine [extracellular space] <-> L-Phenylalanine [periplasm]
   Genes: k141_109_16 or k141_37_63 or k141_59_37 or k141_88_62

215. Phosphate transport via diffusion (extracellular to periplasm)
   Phosphate [extracellular space] <-> Phosphate [periplasm]
   Genes: k141_109_16 or k141_37_63 or k141_59_37 or k141_88_62

216. Pantothenate transport via diffusion (extracellular to periplasm)
   (R)-Pantothenate [extracellular space] <-> (R)-Pantothenate [periplasm]
   Genes: k141_109_16 or k141_37_63 or k141_59_37 or k141_88_62

217. Propanal transport via diffusion (extracellular to periplasm)
   Propanal [extracellular space] <-> Propanal [periplasm]
   Genes: k141_109_16 or k141_37_63 or k141_59_37 or k141_88_62

218. Propionate transport via diffusion
   Propionate (n-C3:0) [extracellular space] <-> Propionate (n-C3:0) [periplasm]
   Genes: k141_109_16 or k141_37_63 or k141_59_37 or k141_88_62

219. 3-phenylpropionate transport via diffusion (extracellular to periplasm)
   Phenylpropanoate [extracellular space] <-> Phenylpropanoate [periplasm]
   Genes: k141_109_16 or k141_37_63 or k141_59_37 or k141_88_62

220. Phosphonate transport via diffusion (extracellular to periplasm)
   Phosphonate [extracellular space] <-> Phosphonate [periplasm]
   Genes: k141_109_16 or k141_37_63 or k141_59_37 or k141_88_62

221. L-Prolinylglycine transport via diffusion (extracellular to periplasm)
   L-Prolinylglycine [extracellular space] <-> L-Prolinylglycine [periplasm]
   Genes: k141_109_16 or k141_37_63 or k141_59_37 or k141_88_62

222. L-proline transport via diffusion (extracellular to periplasm)
   L-Proline [extracellular space] <-> L-Proline [periplasm]
   Genes: k141_109_16 or k141_37_63 or k141_59_37 or k141_88_62

223. Phospho-L-serine transport via diffusion (extracellular to periplasm)
   O-Phospho-L-serine [extracellular space] <-> O-Phospho-L-serine [periplasm]
   Genes: k141_109_16 or k141_37_63 or k141_59_37 or k141_88_62

224. Pseudouridine transport via diffusion (extracellular to periplasm)
   Pseudouridine [extracellular space] <-> Pseudouridine [periplasm]
   Genes: k141_109_16 or k141_37_63 or k141_59_37 or k141_88_62

225. Putrescine transport via diffusion (extracellular to periplasm)
   Putrescine [extracellular space] <-> Putrescine [periplasm]
   Genes: k141_109_16 or k141_37_63 or k141_59_37 or k141_88_62

226. Pyridoxamine transport via diffusion (extracellular)
   Pyridoxamine [extracellular space] <-> Pyridoxamine [periplasm]
   Genes: k141_109_16 or k141_37_63 or k141_59_37 or k141_88_62

227. Pyridoxine transport via diffusion (extracellular)
   Pyridoxine [extracellular space] <-> Pyridoxine [periplasm]
   Genes: k141_109_16 or k141_37_63 or k141_59_37 or k141_88_62

228. Pyridoxal transport via diffusion (extracellular)
   Pyridoxal [extracellular space] <-> Pyridoxal [periplasm]
   Genes: k141_109_16 or k141_37_63 or k141_59_37 or k141_88_62

229. Pyruvate transport via diffusion (extracellular to periplasm)
   Pyruvate [extracellular space] <-> Pyruvate [periplasm]
   Genes: k141_109_16 or k141_37_63 or k141_59_37 or k141_88_62

230. Quinate transport via diffusion (extracellular to periplasm)
   Quinate [extracellular space] <-> Quinate [periplasm]
   Genes: k141_109_16 or k141_37_63 or k141_59_37 or k141_88_62

231. Ribose 5-phosphate transport via diffusion (extracellular to periplasm)
   Alpha-D-Ribose 5-phosphate [extracellular space] <-> Alpha-D-Ribose 5-phosphate [periplasm]
   Genes: k141_109_16 or k141_37_63 or k141_59_37 or k141_88_62

232. Raffinose transport transport via diffusion extracellular to periplasm
   Raffinose [extracellular space] <-> Raffinose [periplasm]
   Genes: k141_109_16 or k141_37_63 or k141_59_37 or k141_88_62

233. Ribose transport via diffusion (extracellular to periplasm)
   D-Ribose [extracellular space] <-> D-Ribose [periplasm]
   Genes: k141_109_16 or k141_37_63 or k141_59_37 or k141_88_62

234. L-rhamnose transport via diffusion (extracellular to periplasm)
   L-Rhamnose [extracellular space] <-> L-Rhamnose [periplasm]
   Genes: k141_109_16 or k141_37_63 or k141_59_37 or k141_88_62

235. D-sorbitol transport via diffusion (extracellular to periplasm)
   D-Sorbitol [extracellular space] <-> D-Sorbitol [periplasm]
   Genes: k141_109_16 or k141_37_63 or k141_59_37 or k141_88_62

236. Selenate transport via diffusion (extracellular to periplasm)
   Selenate [extracellular space] <-> Selenate [periplasm]
   Genes: k141_109_16 or k141_37_63 or k141_59_37 or k141_88_62

237. L-serine transport via diffusion (extracellular to periplasm)
   L-Serine [extracellular space] <-> L-Serine [periplasm]
   Genes: k141_109_16 or k141_37_63 or k141_59_37 or k141_88_62

238. Shikimate transport via diffusion (extracellular to periplasm)
   Shikimate [extracellular space] <-> Shikimate [periplasm]
   Genes: k141_109_16 or k141_37_63 or k141_59_37 or k141_88_62

239. Selenite transport via diffusion (extracellular to periplasm)
   Selenite [extracellular space] <-> Selenite [periplasm]
   Genes: k141_109_16 or k141_37_63 or k141_59_37 or k141_88_62

240. Sulfite transport via diffusion (extracellular to periplasm)
   Sulfite [extracellular space] <-> Sulfite [periplasm]
   Genes: k141_109_16 or k141_37_63 or k141_59_37 or k141_88_62

241. Sulfate transport via diffusion (extracellular to periplasm)
   Sulfate [extracellular space] <-> Sulfate [periplasm]
   Genes: k141_109_16 or k141_37_63 or k141_59_37 or k141_88_62

242. Spermidine transport via diffusion (extracellular to periplasm)
   Spermidine [extracellular space] <-> Spermidine [periplasm]
   Genes: k141_109_16 or k141_37_63 or k141_59_37 or k141_88_62

243. Succinate transport via diffusion (extracellular to periplasm)
   Succinate [extracellular space] <-> Succinate [periplasm]
   Genes: k141_109_16 or k141_37_63 or k141_59_37 or k141_88_62

244. Sucrose transport transport via diffusion (extracellular to periplasm)
   Sucrose [extracellular space] <-> Sucrose [periplasm]
   Genes: k141_109_16 or k141_37_63 or k141_59_37 or k141_88_62

245. Sucrose transport via permease
   Sucrose [periplasm] -> Sucrose [cytosol]
   Genes: k141_105_89

246. Sulfoaceate transport via diffusion (extracellular to periplasm)
   Sulfoacetate [extracellular space] <-> Sulfoacetate [periplasm]
   Genes: k141_109_16 or k141_37_63 or k141_59_37 or k141_88_62

247. D Tagatose transport via diffusion extracellular to periplasm
   D-Tagatose [extracellular space] <-> D-Tagatose [periplasm]
   Genes: k141_109_16 or k141_37_63 or k141_59_37 or k141_88_62

248. D-tartrate transport via diffusion (extracellular to periplasm)
   D-tartrate [extracellular space] <-> D-tartrate [periplasm]
   Genes: k141_109_16 or k141_37_63 or k141_59_37 or k141_88_62

249. Tartrate transport via diffusion (extracellular to periplasm)
   L-tartrate [extracellular space] <-> L-tartrate [periplasm]
   Genes: k141_109_16 or k141_37_63 or k141_59_37 or k141_88_62

250. Taurine transport via diffusion (extracellular to periplasm)
   Taurine [extracellular space] <-> Taurine [periplasm]
   Genes: k141_109_16 or k141_37_63 or k141_59_37 or k141_88_62

251. Thiocyanate transport via diffusion (extracellular to periplasm)
   Thiocyanate [extracellular space] <-> Thiocyanate [periplasm]
   Genes: k141_109_16 or k141_37_63 or k141_59_37 or k141_88_62

252. Tetrathionate transport via diffusion extracellular to periplasm
   Tetrathionate [extracellular space] <-> Tetrathionate [periplasm]
   Genes: k141_109_16 or k141_37_63 or k141_59_37 or k141_88_62

253. Thymidine transport via diffusion (extracellular to periplasm)
   Thymidine [extracellular space] <-> Thymidine [periplasm]
   Genes: k141_109_16 or k141_37_63 or k141_59_37 or k141_88_62

254. Thiamine transport via diffusion (extracellular to periplasm)
   Thiamin [extracellular space] <-> Thiamin [periplasm]
   Genes: k141_109_16 or k141_37_63 or k141_59_37 or k141_88_62

255. Phospho-L-threonine transport via diffusion (extracellular to periplasm)
   L-Threonine O-3-phosphate [extracellular space] <-> L-Threonine O-3-phosphate [periplasm]
   Genes: k141_109_16 or k141_37_63 or k141_59_37 or k141_88_62

256. L-threonine transport via diffusion (extracellular to periplasm)
   L-Threonine [extracellular space] <-> L-Threonine [periplasm]
   Genes: k141_109_16 or k141_37_63 or k141_59_37 or k141_88_62

257. Thymine transport via diffusion (extracellular to periplasm)
   Thymine [extracellular space] <-> Thymine [periplasm]
   Genes: k141_109_16 or k141_37_63 or k141_59_37 or k141_88_62

258. Trimethylamine N-oxide transport via diffusion (extracellular to periplasm)
   Trimethylamine N-oxide [extracellular space] <-> Trimethylamine N-oxide [periplasm]
   Genes: k141_109_16 or k141_37_63 or k141_59_37 or k141_88_62

259. Trimethylamine transport via diffusion (extracellular to periplasm)
   Trimethylamine [extracellular space] <-> Trimethylamine [periplasm]
   Genes: k141_109_16 or k141_37_63 or k141_59_37 or k141_88_62

260. Trehalose transport via diffusion (extracellular to periplasm)
   Trehalose [extracellular space] <-> Trehalose [periplasm]
   Genes: k141_109_16 or k141_37_63 or k141_59_37 or k141_88_62

261. L-tryptophan transport via diffusion (extracellular to periplasm)
   L-Tryptophan [extracellular space] <-> L-Tryptophan [periplasm]
   Genes: k141_109_16 or k141_37_63 or k141_59_37 or k141_88_62

262. Thiosulfate transport via diffusion (extracellular to periplasm)
   Thiosulfate [extracellular space] <-> Thiosulfate [periplasm]
   Genes: k141_109_16 or k141_37_63 or k141_59_37 or k141_88_62

263. Tetracycline transport via diffusion (extracellular to periplasm)
   Tetracycline [extracellular space] <-> Tetracycline [periplasm]
   Genes: k141_109_16 or k141_37_63 or k141_59_37 or k141_88_62

264. Tyramine transport via diffusion (extracellular to periplasm)
   Tyramine [extracellular space] <-> Tyramine [periplasm]
   Genes: k141_109_16 or k141_37_63 or k141_59_37 or k141_88_62

265. Phopho-L-tyrosine transport via diffusion (extracellular to periplasm)
   Phosphotyrosine [extracellular space] <-> Phosphotyrosine [periplasm]
   Genes: k141_109_16 or k141_37_63 or k141_59_37 or k141_88_62

266. L-tyrosine transport via diffusion (extracellular to periplasm)
   L-Tyrosine [extracellular space] <-> L-Tyrosine [periplasm]
   Genes: k141_109_16 or k141_37_63 or k141_59_37 or k141_88_62

267. UDP-N-acetyl-D-glucosamine transport via diffusion (extracellular to periplasm)
   UDP-N-acetyl-D-glucosamine [extracellular space] <-> UDP-N-acetyl-D-glucosamine [periplasm]
   Genes: k141_109_16 or k141_37_63 or k141_59_37 or k141_88_62

268. UDP-N-acetyl-D-galactosamine transport via diffusion (extracellular to periplasm)
   UDP-N-acetyl-D-galactosamine [extracellular space] <-> UDP-N-acetyl-D-galactosamine [periplasm]
   Genes: k141_109_16 or k141_37_63 or k141_59_37 or k141_88_62

269. UDPgalactose transport via diffusion (extracellular to periplasm)
   UDPgalactose [extracellular space] <-> UDPgalactose [periplasm]
   Genes: k141_109_16 or k141_37_63 or k141_59_37 or k141_88_62

270. UDP-D-glucuronate transport via diffusion (extracellular to periplasm)
   UDP-D-glucuronate [extracellular space] <-> UDP-D-glucuronate [periplasm]
   Genes: k141_109_16 or k141_37_63 or k141_59_37 or k141_88_62

271. UDPglucose transport via diffusion (extracellular to periplasm)
   UDPglucose [extracellular space] <-> UDPglucose [periplasm]
   Genes: k141_109_16 or k141_37_63 or k141_59_37 or k141_88_62

272. UMP transport via diffusion (extracellular to periplasm)
   UMP [extracellular space] <-> UMP [periplasm]
   Genes: k141_109_16 or k141_37_63 or k141_59_37 or k141_88_62

273. Uric acid transport
   Urate [extracellular space] <-> Urate [periplasm]
   Genes: k141_109_16 or k141_37_63 or k141_59_37 or k141_88_62

274. Uracil transport via diffusion (extracellular to periplasm)
   Uracil [extracellular space] <-> Uracil [periplasm]
   Genes: k141_109_16 or k141_37_63 or k141_59_37 or k141_88_62

275. Urea transport via diffusion (extracellular to periplasm)
   Urea [extracellular space] <-> Urea [periplasm]
   Genes: k141_109_16 or k141_37_63 or k141_59_37 or k141_88_62

276. L-valine transport via diffusion (extracellular to periplasm)
   L-Valine [extracellular space] <-> L-Valine [periplasm]
   Genes: k141_109_16 or k141_37_63 or k141_59_37 or k141_88_62

277. Xanthine transport via diffusion (extracellular to periplasm)
   Xanthine [extracellular space] <-> Xanthine [periplasm]
   Genes: k141_109_16 or k141_37_63 or k141_59_37 or k141_88_62

278. XMP transport via diffusion (extracellular to periplasm)
   Xanthosine 5'-phosphate [extracellular space] <-> Xanthosine 5'-phosphate [periplasm]
   Genes: k141_109_16 or k141_37_63 or k141_59_37 or k141_88_62

279. Xanthosine transport via diffusion (extracellular to periplasm)
   Xanthosine [extracellular space] <-> Xanthosine [periplasm]
   Genes: k141_109_16 or k141_37_63 or k141_59_37 or k141_88_62

280. L-xylulose transport via diffusion (extracellular to periplasm)
   L-Xylulose [extracellular space] <-> L-Xylulose [periplasm]
   Genes: k141_109_16 or k141_37_63 or k141_59_37 or k141_88_62

281. D-xylose transport via diffusion (extracellular to periplasm)
   D-Xylose [extracellular space] <-> D-Xylose [periplasm]
   Genes: k141_109_16 or k141_37_63 or k141_59_37 or k141_88_62

282. Zinc (Zn+2) transport via diffusion (extracellular to periplasm)
   Zinc [extracellular space] <-> Zinc [periplasm]
   Genes: k141_109_16 or k141_37_63 or k141_59_37 or k141_88_62